Nitrogen metabolism in Bacillus megaterium NBRC 15308 ATCC 14581
Subsystem of EMBL GEMs Bacillus megaterium NBRC 15308 ATCC 14581, a genome-scale metabolic model of Bacillus megaterium NBRC 15308 ATCC 14581. It holds 4 reactions and 3 genes.
The model file names no subsystems; reactions are grouped by the subsystem or pathway that their identifiers have in BiGG, VMH, KEGG or MetaCyc, so a group may be only a fragment of its pathway.

1. Allantoinase, EC 3.5.2.5
   Allantoin + H2O -> Allantoate + H+  (cytosol)
   Genes: EQG57_RS10305

2. Nitric oxide dioxygenase, EC 1.14.12.17
   NADH + 2 Nitric oxide + 2 O2 -> H+ + NAD+ + 2 Nitrate  (cytosol)
   Genes: hmpA

3. Nitric oxide dioxygenase, EC 1.14.12.17
   NADPH + 2 Nitric oxide + 2 O2 -> H+ + NADP+ + 2 Nitrate  (cytosol)
   Genes: hmpA

4. Ureidoglycolate hydrolase, EC 3.5.3.19
   2 H+ + H2O + (-)-Ureidoglycolate -> CO2 + Glyoxylate + 2 Ammonium  (cytosol)
   Genes: EQG57_RS16055

Genes: EQG57_RS10305, hmpA, EQG57_RS16055